Gluconobacter oxydans 621H SEED model (ModelSEED/ProjectNotebooks): Chitin and N-acetylglucosamine utilization
Organism: Gluconobacter oxydans 621H
3 reactions and 3 genes.

- H2O + Chitobiose <-> 2 N-Acetyl-D-glucosamine in the cytosol. Hexosaminidase (EC 3.2.1.52), encoded by peg.559.
- ATP + N-Acetyl-D-glucosamine <-> ADP + N-Acetyl-D-glucosamine 6-phosphate in the cytosol. ATP:N-acetyl-D-glucosamine 6-phosphotransferase (EC 2.7.1.59), encoded by peg.1419.
- H2O + N-Acetyl-D-glucosamine 6-phosphate <-> Acetate + D-Glucosamine phosphate in the cytosol. N-Acetyl-D-glucosamine-6-phosphate amidohydrolase (EC 3.5.1.25), encoded by peg.1417.